One subsystem of Path2Models BMID000000141860, a genome-scale metabolic model of Acidovorax avenae (strain ATCC 19860 / DSM 7227 / JCM 20985 / NCPPB 1011): 1 reaction and 1 gene.
The model assigns no subsystems; reactions are grouped by the KEGG pathway of their KEGG reaction, so a group may be only a fragment of its pathway. Arrows are two-way because the pipeline did not curate directions.

reaction | equation | compartment | EC | gene rule | PMID
(1S,2R)-1-C-(indol-3-yl)glycerol 3-phosphate D-glyceraldehyde-3-phosphate-lyase | indole + D-glyceraldehyde 3-phosphate <=> (1S,2R)-1-C-(indol-3-yl)glycerol 3-phosphate(2-) | intracellular | 4.1.2.8, 4.2.1.20 | trpA [Acav_1229] | -

Subsystem: Benzoxazinoid biosynthesis